Path2Models BMID000000140212: Pantothenate and CoA biosynthesis
Organism: Vibrio splendidus (strain LGP32)
21 reactions and 37 genes.
The model assigns no subsystems; reactions are grouped by the KEGG pathway of their KEGG reaction, so a group may be only a fragment of its pathway. Arrows are two-way because the pipeline did not curate directions.

1. pyruvate:pyruvate acetaldehydetransferase (decarboxylating) (MNXR392_i), EC 2.2.1.6, 4.1.3.18
   H(+) + 2 pyruvate ⇌ CO(2) + 2-acetyllactate  (intracellular)
   Genes: VS_0388 or VS_0389 or VS_3143 or VS_3144 or MetaCyc_GH64_370_MONOMER or MetaCyc_GH64_371_MONOMER or MetaCyc_GH64_3068_MONOMER or MetaCyc_GH64_3069_MONOMER
   KEGG R00006, R00226

2. 2,3-Dihydroxy-3-methylbutanoate:NADP+ oxidoreductase (isomerizing) (MNXR3145_i), EC 1.1.1.86
   H(+) + 2-acetyllactate + NADPH ⇌ NADP(+) + 2,3-dihydroxy-3-methylbutanoate  (intracellular)
   Genes: VS_0061 or MetaCyc_GH64_54_MONOMER
   KEGG R03051, R04439

3. 2,3-Dihydroxy-3-methylbutanoate hydro-lyase (MNXR1535_i), EC 4.2.1.9
   2,3-dihydroxy-3-methylbutanoate ⇌ H2O + 3-methyl-2-oxobutanoate  (intracellular)
   Genes: VS_3146 or MetaCyc_GH64_3071_MONOMER
   KEGG R01209, R04441

4. L-Valine:2-oxoglutarate aminotransferase (MNXR32586_i), EC 2.6.1.42, 2.6.1.6
   3-methyl-2-oxobutanoate + L-glutamate ⇌ L-valine zwitterion + 2-oxoglutarate  (intracellular)
   Genes: VS_3145 or VS_0015 or VS_2193 or MetaCyc_GH64_3070_MONOMER
   KEGG R01214

5. 5,10-Methylenetetrahydrofolate:3-methyl-2-oxobutanoate hydroxymethyltransferase (MNXR3626_i), EC 2.1.2.11
   (6R)-5,10-methylenetetrahydrofolate + H2O + 3-methyl-2-oxobutanoate ⇌ (6S)-5,6,7,8-tetrahydrofolate + 2-dehydropantoate  (intracellular)
   Genes: VS_2532 or MetaCyc_GH64_2491_MONOMER
   KEGG R01226

6. (R)-Pantoate:NADP+ 2-oxidoreductase (MNXR1788_i), EC 1.1.1.169
   H(+) + NADPH + 2-dehydropantoate ⇌ NADP(+) + (R)-pantoate  (intracellular)
   Genes: VS_0684 or MetaCyc_GH64_658_MONOMER
   KEGG R02472

7. (R)-Pantoate:beta-alanine ligase (AMP-forming) (MNXR4088_i), EC 6.3.2.1
   H(+) + diphosphate(3-) + AMP + (R)-pantothenate ⇌ beta-alanine zwitterion + ATP + (R)-pantoate  (intracellular)
   Genes: VS_2533 or MetaCyc_GH64_2492_MONOMER
   KEGG R02473

8. L-aspartate 1-carboxy-lyase (beta-alanine-forming) (MNXR855_i), EC 4.1.1.11, 4.1.1.15
   H(+) + L-aspartate(1-) ⇌ CO(2) + beta-alanine zwitterion  (intracellular)
   Genes: VS_1833
   KEGG R00489

9. Pantothenate amidohydrolase (MNXR6078_i), EC 3.5.1.22
   H2O + (R)-pantothenate ⇌ beta-alanine zwitterion + (R)-pantoate  (intracellular)
   Genes: VS_2533
   KEGG R02474

10. (R)-4-phosphopantoate:beta-alanine ligase (AMP-forming) (MNXR9115_i), EC 6.3.2.36
   H(+) + diphosphate(3-) + AMP + (R)-4'-phosphopantothenate ⇌ beta-alanine zwitterion + (R)-4-phosphonatopantoate + ATP  (intracellular)
   Genes: MetaCyc_GH64_173_MONOMER
   KEGG R09379

11. N-[(R)-4'-Phosphopantothenoyl]-L-cysteine carboxy-lyase (MNXR4382_i), EC 4.1.1.36
   H(+) + N-[(R)-4-phosphonatopantothenoyl]-L-cysteinate ⇌ CO(2) + D-pantetheine 4'-phosphate  (intracellular)
   Genes: VS_0181 or MetaCyc_GH64_173_MONOMER
   KEGG R03269

12. [Acyl-carrier-protein] 4'-pantetheine-phosphohydrolase (MNXR35616_i), EC 3.1.4.14
   H2O + holo-[acyl-carrier protein] ⇌ apo-[acyl-carrier protein] + D-pantetheine 4'-phosphate  (intracellular)
   Genes: VS_II0800
   KEGG R01623

13. CoA:apo-[acyl-carrier-protein] pantetheinephosphotransferase (MNXR35618_i), EC 2.7.8.-, 2.7.8.7
   CoA + apo-[acyl-carrier protein] ⇌ adenosine 3',5'-bisphosphate + holo-[acyl-carrier protein]  (intracellular)
   Genes: VS_2615 or VS_2214 or MetaCyc_GH64_2176_MONOMER or MetaCyc_GH64_2573_MONOMER
   KEGG R01625

14. ATP:pantothenate 4'-phosphotransferase (MNXR5843_i), EC 2.7.1.33, 2.7.1.34
   H(+) + D-pantetheine 4'-phosphate + ADP ⇌ pantetheine + ATP  (intracellular)
   Genes: VS_2978
   KEGG R02971

15. ATP:pantetheine-4'-phosphate adenylyltransferase (MNXR4514_i), EC 2.7.7.3
   H(+) + ATP + D-pantetheine 4'-phosphate ⇌ diphosphate(3-) + 3'-dephospho-CoA(2-)  (intracellular)
   Genes: VS_0195 or MetaCyc_GH64_187_MONOMER
   KEGG R03035

16. ATP:dephospho-CoA 3'-phosphotransferase (MNXR1772_i), EC 2.7.1.24
   H(+) + CoA + ADP ⇌ ATP + 3'-dephospho-CoA(2-)  (intracellular)
   Genes: VS_2551 or VS_2552 or MetaCyc_GH64_2510_MONOMER
   KEGG R00130

17. Dephospho-CoA nucleotidohydrolase (MNXR1773_i), EC 3.6.1.9
   H2O + 3'-dephospho-CoA(2-) ⇌ 2 H(+) + AMP + D-pantetheine 4'-phosphate  (intracellular)
   Genes: VS_0195
   KEGG R03036

18. (R)-4'-Phosphopantothenate:L-cysteine ligase (MNXR4401_i), EC 6.3.2.5
   H(+) + diphosphate(3-) + AMP + N-[(R)-4-phosphonatopantothenoyl]-L-cysteinate ⇌ ATP + (R)-4'-phosphopantothenate + L-cysteine zwitterion  (intracellular)
   Genes: VS_0181
   KEGG R04230

19. (R)-4'-Phosphopantothenate:L-cysteine ligase (MNXR4400_i), EC 6.3.2.5
   (R)-4'-phosphopantothenate + L-cysteine zwitterion + CTP(3-) ⇌ H(+) + diphosphate(3-) + CMP + N-[(R)-4-phosphonatopantothenoyl]-L-cysteinate  (intracellular)
   Genes: VS_0181
   KEGG R04231

20. ATP:pantothenate 4'-phosphotransferase (MNXR15661_i), EC 2.7.1.33
   H(+) + N-[(R)-4-phosphonatopantothenoyl]-L-cysteinate + ADP ⇌ ATP + N-[(R)-pantothenoyl]-L-cysteinate  (intracellular)
   Genes: VS_2978
   KEGG R04391

21. ATP:pantothenate 4'-phosphotransferase (MNXR4362_i), EC 2.7.1.33
   H(+) + (R)-4'-phosphopantothenate + ADP ⇌ ATP + (R)-pantothenate  (intracellular)
   Genes: VS_2978 or MetaCyc_GH64_2922_MONOMER
   KEGG R03018

Genes: VS_3145, VS_0015, VS_2193, MetaCyc_GH64_3070_MONOMER, VS_3146, MetaCyc_GH64_3071_MONOMER, VS_0388, VS_0389, VS_3143, VS_3144, MetaCyc_GH64_370_MONOMER, MetaCyc_GH64_371_MONOMER, MetaCyc_GH64_3068_MONOMER, MetaCyc_GH64_3069_MONOMER, VS_2533, MetaCyc_GH64_2492_MONOMER, VS_1833, VS_2551, VS_2552, MetaCyc_GH64_2510_MONOMER, VS_2615, VS_2214, MetaCyc_GH64_2176_MONOMER, MetaCyc_GH64_2573_MONOMER, VS_II0800, VS_2978, VS_0181, MetaCyc_GH64_173_MONOMER, MetaCyc_GH64_2922_MONOMER, VS_0684, MetaCyc_GH64_658_MONOMER, VS_2532, MetaCyc_GH64_2491_MONOMER, VS_0061, MetaCyc_GH64_54_MONOMER, VS_0195, MetaCyc_GH64_187_MONOMER